ABC transporters - Mycoplasmoides gallisepticum NY01_2001.047-5-1P
KEGG pathway mgt02010
Organism: Mycoplasmoides gallisepticum NY01_2001.047-5-1P (Prokaryotes > Bacteria > Mycoplasmatota > Mycoplasmoides)
Derived from the reference map by orthology, which does not show that the pathway is active here.
Class: Environmental Information Processing > Membrane transport

Interactions and regulation (reference wiring, genes placed by orthology)
  Orthophosphate is linked to the complex of pstB + pstC_pstA + pstS (relation type not given).
  Orthophosphoric monoester is linked to the complex of hatB + hatC + hatA (relation type not given).
  Spermidine/Putrescine is linked to the complex of potA + potB + potC (relation type not given).
  Oligopeptide is linked to the complex of dppF_oppF + dppD_oppD + dppC_oppC + dppB_oppB + oppA (relation type not given).
  Adenosine/Inosine/Uridine is linked to the complex of HFMG01NYA_4534 [nupC] + HFMG01NYA_4554 [nupA] + HFMG01NYA_4545 [nupB] (relation type not given).
  Biotin is linked to the complex of cbiQ + cbiO_2 + cbiO_1 (relation type not given).

Genes
  pstB (HFMG01NYA_0303): phosphate transport system ATP-binding protein [K02036; EC 7.3.2.1]
  pstC_pstA (HFMG01NYA_0297): phosphate transport system permease protein [K02037, K02038]
  pstS (HFMG01NYA_0288): phosphate transport system substrate-binding protein [K02040]
  hatB (HFMG01NYA_1843): phosphonate transport system ATP-binding protein [K02041; EC 7.3.2.2]
  hatC (HFMG01NYA_1847): phosphonate transport system permease protein [K02042]
  hatA (HFMG01NYA_1836): phosphonate transport system substrate-binding protein [K02044]
  dppF_oppF (HFMG01NYA_3924): oligopeptide transport system ATP-binding protein [K10823]
  dppF_oppF (HFMG01NYA_3972): oligopeptide transport system ATP-binding protein [K10823]
  HFMG01NYA_2204: putative ABC-type multidrug transport system permease component [K11051]
  potC (HFMG01NYA_3581): spermidine/putrescine transport system permease protein [K11070]
  potB (HFMG01NYA_3588): spermidine/putrescine transport system permease protein [K11071]
  potA (HFMG01NYA_3592): spermidine/putrescine transport system ATP-binding protein [K11072; EC 7.6.2.11]
  potA (HFMG01NYA_3599): spermidine/putrescine transport system ATP-binding protein [K11072; EC 7.6.2.11]
  oppA (HFMG01NYA_4017): oligopeptide transport system substrate-binding protein [K15580]
  dppB_oppB (HFMG01NYA_3947): oligopeptide transport system permease protein [K15581]
  dppB_oppB (HFMG01NYA_4003): oligopeptide transport system permease protein [K15581]
  dppC_oppC (HFMG01NYA_3938): oligopeptide transport system permease protein [K15582]
  dppC_oppC (HFMG01NYA_3995): oligopeptide transport system permease protein [K15582]
  dppD_oppD (HFMG01NYA_3933): oligopeptide transport system ATP-binding protein [K15583]
  dppD_oppD (HFMG01NYA_3985): oligopeptide transport system ATP-binding protein [K15583]
  cbiQ (HFMG01NYA_4475): energy-coupling factor transport system permease protein [K16785]
  cbiO_2 (HFMG01NYA_4488): energy-coupling factor transport system ATP-binding protein [K16786; EC 7.-.-.-]
  cbiO_1 (HFMG01NYA_4483): energy-coupling factor transport system ATP-binding protein [K16787; EC 7.-.-.-]
  HFMG01NYA_2784: ABC transporter ATP-binding protein N-terminal domain protein [K18887]
  HFMG01NYA_4545: ABC-type transport system permease [K23535]
  HFMG01NYA_4534: ABC-type transport system permease [K23536]
  HFMG01NYA_4554: ABC-type transport system ATP-binding protein [K23537]
